De Novo Triacylglycerol Biosynthesis TG(i-20:0/i-16:0/i-24:0) (SMP0107530, PW108571)

Organism: Rattus norvegicus
Category: Metabolic

Steps
1. NADH + Dihydroxyacetone phosphate + Hydrogen Ion => NAD + Glycerol 3-phosphate; catalysed by Glycerol-3-phosphate dehydrogenase [NAD(+)], cytoplasmic (Gpd1l)
2. Isoeicosanoyl-CoA + Glycerol 3-phosphate => Coenzyme A + LPA(i-20:0/0:0); catalysed by Glycerol-3-phosphate acyltransferase 2, mitochondrial (Gpat2)
3. Transport: LPA(i-20:0/0:0) [Mitochondrial Outer Membrane] => LPA(i-20:0/0:0) [Endoplasmic Reticulum Membrane]
4. LPA(i-20:0/0:0) + Isohexadecanoyl-CoA => Coenzyme A + PA(i-20:0/i-16:0); catalysed by 1-acylglycerol-3-phosphate O-acyltransferase 1
5. Water + PA(i-20:0/i-16:0) => DG(i-20:0/i-16:0/0:0) + Phosphate; catalysed by Lipin 2
6. Isotetracosanoyl-CoA + DG(i-20:0/i-16:0/0:0) => Coenzyme A + TG(i-20:0/i-16:0/i-24:0); catalysed by Diacylglycerol O-acyltransferase (Dgat1)

Linked pathways
Glycolysis via Dihydroxyacetone phosphate

Proteins
Glycerol-3-phosphate dehydrogenase [NAD(+)] (Gpd1l, D3ZAP9); Glycerol-3-phosphate acyltransferase 2, mitochondrial (Gpat2, D3ZI76); 1-acylglycerol-3-phosphate O-acyltransferase 1; Lipin 2; Diacylglycerol O-acyltransferase 1 (Dgat1, Q9ERM3)

Metabolites
Coenzyme A; DG(i-20:0/i-16:0/0:0); Dihydroxyacetone phosphate; Glycerol 3-phosphate; Hydrogen Ion; Isoeicosanoyl-CoA; Isohexadecanoyl-CoA; Isotetracosanoyl-CoA; LPA(i-20:0/0:0); NAD; NADH; PA(i-20:0/i-16:0); Phosphate; TG(i-20:0/i-16:0/i-24:0); Water

Summary
A triglyceride (TG, triacylglycerol, TAG, or triacylglyceride) is an ester derived from glycerol and three fatty acids. Triglycerides are the main constituents of body fat in humans and other animals, as well as vegetable fat. They are also present in the blood to enable the bidirectional transference of adipose fat and blood glucose from the liver, and are a major component of human skin oils (Wikipedia). De novo biosynthesis of triglycerides is also known as the phosphatidic acid pathway, and it is mainly associated with the liver and adipose tissue. All membrane-localized enzymes are coloured dark green in the image. First, dihydroxyacetone phosphate (or glycerone phosphate) from glycolysis is used by the cytosolic enzyme glycerol-3-phosphate dehydrogenase [NAD(+)] to synthesize sn-glycerol 3-phosphate. Second, the mitochondrial outer membrane enzyme glycerol-3-phosphate acyltransferase esterifies an acyl-group to the sn-1 position of sn-glycerol 3-phosphate to form 1-acyl-sn-glycerol 3-phosphate (lysophosphatidic acid or LPA). The next three steps are localized to the endoplasmic reticulum membrane. The enzyme 1-acyl-sn-glycerol-3-phosphate acyltransferase converts LPA into phosphatidic acid (1,2-diacyl-sn-glycerol 3-phosphate) by esterifying an acyl-group to the sn-2 position of the glycerol backbone. Next, magnesium-dependent phosphatidate phosphatase catalyzes the conversion of phosphatidic acid into diacylglycerol. Last, the enzyme diacylglycerol O-acyltransferase synthesizes triacylglycerol from diacylglycerol and a fatty acyl-CoA.